AGORA2 Enterococcus faecalis ERV62: Beta-alanine metabolism
Organism: Enterococcus faecalis ERV62
6 reactions and 10 genes.

1. Aminobutyraldehyde Dehydrogenase, EC 1.2.1.-, 1.2.1.19, 1.2.1.3
   4-Aminobutanal + H2O + NAD+ => 4-Aminobutanoate + 2 H+ + NADH  (cytosol)
   Genes: (WP_002383875.1 or WP_002357511.1) or (WP_002382160.1 or HMPREF1335_RS11650)
   Rhea 19108; KEGG R02549; MetaNetX MNXR95191

2. 4-Aminobutyraldehyde:nad[c]+ oxidoreductase, EC 1.2.1.3
   4-Aminobutanal + H2O + NADP+ <=> 4-Aminobutanoate + 2 H+ + NADPH  (cytosol)
   Genes: WP_002383875.1 or WP_002357511.1
   MetaNetX MNXR14923

3. Aspartate 1-Decarboxylase, EC 4.1.1.11, 4.1.1.15
   L-aspartate + H+ => beta-alanine + CO2  (cytosol)
   Genes: 1134792.3.1201.peg
   Rhea 19500; KEGG R00489; MetaNetX MNXR96077

4. N-(D-1-carboxyethyl)-beta-alanine:NAD+ oxidoreductase(beta-alanine-forming)
   beta-Alanopine + H2O + NAD+ <=> beta-alanine + H+ + NADH + Pyruvate  (cytosol)
   Genes: WP_002383908.1 or WP_002360302.1 or HMPREF1335_RS06925

5. N-Acetyl-beta-alanine amidohydrolase
   H2O + N-Acetyl-beta-alanine <=> Acetate + beta-alanine  (cytosol)
   Genes: WP_002357814.1 or HMPREF1335_RS12345

6. Beta-Aminopropion Aldehyde:NAD+ Oxidoreductase
   beta-Aminopropion aldehyde + H2O + NAD+ => beta-alanine + 2 H+ + NADH  (cytosol)
   Genes: WP_002357511.1 or WP_002383875.1
   MetaNetX MNXR95891